One subsystem of MAG9 (Sahak212/metabolic_models), a genome-scale metabolic model of an organism or community that the file does not name: 5 reactions and 4 genes.

- Adenylosuccinate <-> AMP + Fumarate in the cytosol. N6-(1,2-dicarboxyethyl)AMP AMP-lyase (fumarate-forming) (EC 4.3.2.2), no gene assigned.
- SAICAR <-> H+ + Fumarate + AICAR in the cytosol. 1-(5'-Phosphoribosyl)-5-amino-4-(N-succinocarboxamide)-imidazole AMP-lyase (EC 4.3.2.2), no gene assigned.
- H2O + IMP <-> FAICAR in the cytosol. IMP 1,2-hydrolase (decyclizing) (EC 3.5.4.10), encoded by contig_201_pilon_pilon_292106_293668.
- ATP + H2CO3 + AIR -> Phosphate + H+ + ADP + 5'-Phosphoribosyl-4-carboxy-5-aminoimidazole in the cytosol. NCAIR synthetase and NCAIR mutase, encoded by contig_201_pilon_pilon_1045482_1046216 or contig_64_pilon_pilon_254359_253625.
- ATP + L-Aspartate + 5'-Phosphoribosyl-4-carboxy-5-aminoimidazole -> Phosphate + H+ + ADP + SAICAR in the cytosol. 1-(5-Phosphoribosyl)-5-amino-4-carboxyimidazole:L-aspartate ligase (ADP-forming) (EC 6.3.2.6), encoded by contig_422_pilon_pilon_184054_183374.

Subsystem: inosine-5'-phosphate biosynthesis III